# Lysine biosynthesis - Sphingopyxis sp. OPL5
KEGG pathway spog00300
Organism: Sphingopyxis sp. OPL5 (Prokaryotes > Bacteria > Alphaproteobacteria > Sphingopyxis)
Genes are placed on KEGG's reference pathway by orthology. The organism may not use every step.
Only part of this genome's gene assignments is listed here.
Class: Metabolism > Amino acid metabolism

Reactions
L-Aspartate => 4-Phospho-L-aspartate. ATP + L-Aspartate <=> ADP + 4-Phospho-L-aspartate (R00480, EC 2.7.2.4). Catalysed by aspartate kinase: EEB18_016555.
2,3,4,5-Tetrahydrodipicolinate => N-Succinyl-2-L-amino-6-oxoheptanedioate. Succinyl-CoA + 2,3,4,5-Tetrahydrodipicolinate + H2O <=> CoA + N-Succinyl-2-L-amino-6-oxoheptanedioate (R04365, EC 2.3.1.117). Catalysed by 2,3,4,5-tetrahydropyridine-2,6-dicarboxylate N-succinyltransferase: dapD (EEB18_010575).
N-Succinyl-LL-2,6-diaminoheptanedioate => LL-2,6-Diaminoheptanedioate. N-Succinyl-LL-2,6-diaminoheptanedioate + H2O <=> Succinate + LL-2,6-Diaminoheptanedioate (R02734, EC 3.5.1.18). Catalysed by succinyl-diaminopimelate desuccinylase: dapE (EEB18_009145).

Modules complete in this genome
Lysine biosynthesis, succinyl-DAP pathway, aspartate => lysine (M00016)
